Murein Recycling in an organism or community that the file does not name
Subsystem of GCF_027695885.1 (pascalaldo/bigg_models_data), a genome-scale metabolic model of an organism or community that the file does not name. It holds 18 reactions and 11 genes.
The model file names no subsystems; reactions are grouped by the subsystem or pathway that their identifiers have in BiGG, VMH, KEGG or MetaCyc, so a group may be only a fragment of its pathway.

reaction | equation | compartment | EC | gene rule | PMID
ACGAMK: N-acetylglucosamine kinase | N-Acetyl-D-glucosamine + ATP -> N-Acetyl-D-glucosamine 6-phosphate + ADP + H+ | cytosol | 2.7.1.59 | CLOINNGCF_027695885_08390 | -
ALAALAD: D-alanine-D-alanine dipeptidase | D-Alanyl-D-alanine + H2O -> 2 D-Alanine | cytosol | 3.4.13.22 | CLOINNGCF_027695885_05120 | -
LALGP: L-alanyl-gamma-L-glutamate peptidase | L-alanine-L-glutamate + H2O -> L-Alanine + L-Glutamate | cytosol | 3.4.13.18 | CLOINNGCF_027695885_05135 | -
MDDEP3pp: Murein D,D-endopeptidase (murein5px4p) (periplasm) | H2O + Two disacharide linked murein units, pentapeptide crosslinked tetrapeptide (A2pm->D-ala) (middle of chain) -> Two linked disacharide pentapeptide and tetrapeptide murein units (uncrosslinked, middle of chain) | periplasm | - | CLOINNGCF_027695885_17030 or CLOINNGCF_027695885_18640 | -
MDDEP4pp: Murein D,D-endopeptidase (murein4px4px4p) (periplasm) | H2O + Three disacharide linked murein units (tetrapeptide crosslinked tetrapeptide (A2pm->D-ala) & tetrapeptide corsslinked tetrapeptide (A2pm->D-ala)) (middle of chain) -> Three disacharide linked murein units (tetrapeptide crosslinked tetrapeptide (A2pm->D-ala), one uncrosslinked tetrapaptide) (middle of chain) | periplasm | - | CLOINNGCF_027695885_17030 or CLOINNGCF_027695885_18640 | -
MLTGY4pp: Murein lytic transglycosylase (murein4px4p4p) (periplasm) | Three disacharide linked murein units (tetrapeptide crosslinked tetrapeptide (A2pm->D-ala), one uncrosslinked tetrapaptide) (middle of chain) -> N-Acetyl-D-glucosamine(anhydrous)N-Acetylmuramyl-tetrapeptide + Two disacharide linked murein units, tetrapeptide corsslinked tetrapeptide (A2pm->D-ala) (middle of chain) | periplasm | - | - | -
AGM4PApp: N-Acetyl-D-glucosamine(anhydrous)N-Acetylmuramyl-tetrapeptide amidase (periplasm) | N-Acetyl-D-glucosamine(anhydrous)N-Acetylmuramyl-tetrapeptide + H2O -> L-alanine-D-glutamate-meso-2,6-diaminoheptanedioate-D-alanine + N-Acetyl-D-glucosamine(anhydrous)N-Acetylmuramic acid | periplasm | - | CLOINNGCF_027695885_11460 | -
4PCPpp: Tetrapeptide L,D-carboxypeptidase (periplasm) | L-alanine-D-glutamate-meso-2,6-diaminoheptanedioate-D-alanine + H2O -> L-alanine-D-glutamate-meso-2,6-diaminoheptanedioate + D-Alanine | periplasm | - | CLOINNGCF_027695885_18640 | -
3PEPTabcpp: Tripeptide (LalaDgluMdap) transport via ABC system (periplasm) | L-alanine-D-glutamate-meso-2,6-diaminoheptanedioate [periplasm] + ATP [cytosol] + H2O [cytosol] -> L-alanine-D-glutamate-meso-2,6-diaminoheptanedioate [cytosol] + ADP [cytosol] + H+ [cytosol] + Phosphate [cytosol] | several | - | CLOINNGCF_027695885_15750 or (CLOINNGCF_027695885_14630 and CLOINNGCF_027695885_14640 and CLOINNGCF_027695885_14645) or (CLOINNGCF_027695885_13820 and CLOINNGCF_027695885_14630 and CLOINNGCF_027695885_14640 and CLOINNGCF_027695885_14645) | -
UM3PL: UDP-N-acetylmuramate:L-alanyl-gamma-D-glutamyl-meso-diaminopimelate ligase | L-alanine-D-glutamate-meso-2,6-diaminoheptanedioate + ATP + UDP-N-acetylmuramate -> ADP + H+ + Phosphate + UDP-N-acetylmuramoyl-L-alanyl-D-gamma-glutamyl-meso-2,6-diaminopimelate | cytosol | - | - | -
4PEPTabcpp: Tetrapeptide (LalaDgluMdapDala) transport via ABC system (periplasm) | L-alanine-D-glutamate-meso-2,6-diaminoheptanedioate-D-alanine [periplasm] + ATP [cytosol] + H2O [cytosol] -> L-alanine-D-glutamate-meso-2,6-diaminoheptanedioate-D-alanine [cytosol] + ADP [cytosol] + H+ [cytosol] + Phosphate [cytosol] | several | - | CLOINNGCF_027695885_15750 or (CLOINNGCF_027695885_14630 and CLOINNGCF_027695885_14640 and CLOINNGCF_027695885_14645) or (CLOINNGCF_027695885_13820 and CLOINNGCF_027695885_14630 and CLOINNGCF_027695885_14640 and CLOINNGCF_027695885_14645) | -
4PCP: Tetrapeptide L,D-carboxypeptidase | L-alanine-D-glutamate-meso-2,6-diaminoheptanedioate-D-alanine + H2O -> L-alanine-D-glutamate-meso-2,6-diaminoheptanedioate + D-Alanine | cytosol | - | - | -
AGM4PCPpp: N-Acetyl-D-glucosamine(anhydrous)N-Acetylmuramyl-tetrapeptide L,D-carboxypeptidase (periplasmic) | N-Acetyl-D-glucosamine(anhydrous)N-Acetylmuramyl-tetrapeptide + H2O -> D-Alanine + N-Acetyl-D-glucosamine(anhydrous)N-Acetylmuramyl-tripeptide | periplasm | - | CLOINNGCF_027695885_18640 | -
AGM3PApp: N-Acetyl-D-glucosamine(anhydrous)N-Acetylmuramyl-tripeptide amidase (periplasm) | N-Acetyl-D-glucosamine(anhydrous)N-Acetylmuramyl-tripeptide + H2O -> L-alanine-D-glutamate-meso-2,6-diaminoheptanedioate + N-Acetyl-D-glucosamine(anhydrous)N-Acetylmuramic acid | periplasm | - | CLOINNGCF_027695885_11460 | -
MDDEP1pp: Murein D,D-endopeptidase (murein4px4p) (periplasm) | H2O + Two disacharide linked murein units, tetrapeptide corsslinked tetrapeptide (A2pm->D-ala) (middle of chain) -> Two linked disacharide tetrapeptide murein units (uncrosslinked, middle of chain) | periplasm | - | CLOINNGCF_027695885_17030 or CLOINNGCF_027695885_18640 | -
MLTGY1pp: Murein lytic transglycosylase (murein4p4p) (periplasm) | Two linked disacharide tetrapeptide murein units (uncrosslinked, middle of chain) -> 2 N-Acetyl-D-glucosamine(anhydrous)N-Acetylmuramyl-tetrapeptide | periplasm | - | - | -
MLDEP2pp: Murein L,D-endopeptidase (murein5px3p) (periplasm) | H2O + Two disacharide linked murein units, pentapeptide corsslinked tripeptide (A2pm->A2pm) (middle of chain) -> Two linked disacharide pentapeptide and tripeptide murein units (uncrosslinked, middle of chain) | periplasm | - | - | -
MLTGY2pp: Murein lytic transglycosylase (murein4p3p) (periplasm) | Two linked disacharide tetrapeptide and tripeptide murein units (uncrosslinked, middle of chain) -> N-Acetyl-D-glucosamine(anhydrous)N-Acetylmuramyl-tripeptide + N-Acetyl-D-glucosamine(anhydrous)N-Acetylmuramyl-tetrapeptide | periplasm | - | - | -

Genes: CLOINNGCF_027695885_15750, CLOINNGCF_027695885_14630, CLOINNGCF_027695885_14640, CLOINNGCF_027695885_14645, CLOINNGCF_027695885_13820, CLOINNGCF_027695885_18640, CLOINNGCF_027695885_08390, CLOINNGCF_027695885_11460, CLOINNGCF_027695885_05120, CLOINNGCF_027695885_05135, CLOINNGCF_027695885_17030